A KEGG organism pathway
Organism: Chlamydia abortus S26/3 (Prokaryotes > Bacteria > Chlamydiota > Chlamydia)
Derived from the reference map by orthology, which does not show that the pathway is active here.

## Reaction sequence 1
1) ADP => dADP. dADP + Thioredoxin disulfide + H2O <=> Thioredoxin + ADP (R02017, EC 1.17.4.1). Catalysed by ribonucleoside-diphosphate reductase alpha chain: CAB745; ribonucleoside-diphosphate reductase beta chain: CAB744.
2) dADP <=> dATP. ATP + dADP <=> ADP + dATP (R01137, EC 2.7.4.6). Catalysed by nucleoside-diphosphate kinase: ndk (CAB120).
3) New starting compound: GDP => dGDP. dGDP + Thioredoxin disulfide + H2O <=> GDP + Thioredoxin (R02019, EC 1.17.4.1). Catalysed by ribonucleoside-diphosphate reductase alpha chain: CAB745; ribonucleoside-diphosphate reductase beta chain: CAB744.
4) dGDP <=> dGTP. ATP + dGDP <=> ADP + dGTP (R01857, EC 2.7.4.6). Catalysed by nucleoside-diphosphate kinase: ndk.
5) New starting compound: CDP => dCDP. dCDP + Thioredoxin disulfide + H2O <=> Thioredoxin + CDP (R02024, EC 1.17.4.1). Catalysed by ribonucleoside-diphosphate reductase alpha chain: CAB745; ribonucleoside-diphosphate reductase beta chain: CAB744.
6) dCDP <=> dCTP. ATP + dCDP <=> ADP + dCTP (R02326, EC 2.7.4.6). Catalysed by nucleoside-diphosphate kinase: ndk.
7) New starting compound: UDP <=> dUDP. dUDP + Thioredoxin disulfide + H2O <=> Thioredoxin + UDP (R02018, EC 1.17.4.1). Catalysed by ribonucleoside-diphosphate reductase alpha chain: CAB745; ribonucleoside-diphosphate reductase beta chain: CAB744.
8) dUDP <=> dUTP. ATP + dUDP <=> ADP + dUTP (R02331, EC 2.7.4.6). Catalysed by nucleoside-diphosphate kinase: ndk.

## Reaction sequence 2
1) UMP <=> UDP. ATP + UMP <=> ADP + UDP (R00158, EC 2.7.4.22). Catalysed by uridylate kinase: CAB045.
2) UDP <=> UTP. ATP + UDP <=> ADP + UTP (R00156, EC 2.7.4.6). Catalysed by nucleoside-diphosphate kinase: ndk.
3) UTP => CTP. ATP + UTP + Ammonia <=> ADP + Orthophosphate + CTP (R00571, EC 6.3.4.2). Catalysed by CTP synthase: ctrA (CAB570). Alternatively: ATP + UTP + L-Glutamine + H2O <=> ADP + Orthophosphate + CTP + L-Glutamate (R00573, EC 6.3.4.2). Catalysed by CTP synthase: ctrA.
4) CTP <=> CDP. ATP + CDP <=> ADP + CTP (R00570, EC 2.7.4.6). Catalysed by nucleoside-diphosphate kinase: ndk.

## Reaction sequence 3 (genes listed for only part of it)
1) UDP <=> dUDP. Reaction R02018 (CAB745, CAB744), as in step 7 of reaction sequence 1.
2) dUDP <=> dUTP. Reaction R02331 (ndk), as in step 8 of reaction sequence 1.
3) dUTP => dUMP. dUTP + H2O <=> dUMP + Diphosphate (R02100, EC 3.6.1.23). Catalysed by dUTP diphosphatase: dut (CAB338A).
4) dUMP => dTMP. Reaction R02101 or R06613. No gene is listed for this step.
5) dTMP => dTDP. ATP + dTMP <=> ADP + dTDP (R02094, EC 2.7.4.9). Catalysed by dTMP kinase: CAB495.
6) dTDP <=> dTTP. ATP + dTDP <=> ADP + dTTP (R02093, EC 2.7.4.6). Catalysed by nucleoside-diphosphate kinase: ndk.

## Reaction sequence 4 (genes listed for only part of it)
1) AMP => IMP. Reaction R00181. No gene is listed for this step.
2) IMP => Inosine. IMP + H2O <=> Inosine + Orthophosphate (R01126, EC 3.1.3.5). Catalysed by 5'/3'-nucleotidase: CAB506.
3) From the substrate of step 1: AMP => Adenosine. AMP + H2O <=> Adenosine + Orthophosphate (R00183, EC 3.1.3.5). Catalysed by 5'/3'-nucleotidase: CAB506.
4) Adenosine => Inosine. Adenosine + H2O <=> Inosine + Ammonia (R01560, EC 3.5.4.4). Catalysed by purine-nucleoside/S-methyl-5'-thioadenosine phosphorylase / adenosine deaminase: CAB408.
5) Inosine <=> Hypoxanthine. Inosine + Orthophosphate <=> Hypoxanthine + alpha-D-Ribose 1-phosphate (R01863, EC 2.4.2.1). Catalysed by purine-nucleoside/S-methyl-5'-thioadenosine phosphorylase / adenosine deaminase: CAB408.
6) Hypoxanthine => Xanthine. Reaction R01768 or R01769. No gene is listed for this step.
7) Xanthine => Urate. Reaction R02103 or R02107. No gene is listed for this step.

## Reaction sequence 5 (genes listed for only part of it)
1) IMP => N6-(1,2-Dicarboxyethyl)-AMP. Reaction R01135. No gene is listed for this step.
2) N6-(1,2-Dicarboxyethyl)-AMP => AMP. Reaction R01083. No gene is listed for this step.
3) AMP <=> ADP. ATP + AMP <=> 2 ADP (R00127, EC 2.7.4.3). Catalysed by adenylate kinase: adk (CAB521), CAB717.
4) ADP <=> ATP. ATP + NDP <=> ADP + Nucleoside triphosphate (R00331, EC 2.7.4.6). Catalysed by nucleoside-diphosphate kinase: ndk.

## Reaction sequence 6 (genes listed for only part of it)
1) IMP => Xanthosine 5'-phosphate. Reaction R01130. No gene is listed for this step.
2) Xanthosine 5'-phosphate => GMP. Reaction R01230 or R01231. No gene is listed for this step.
3) GMP <=> GDP. ATP + GMP <=> ADP + GDP (R00332, EC 2.7.4.8). Catalysed by guanylate kinase: CAB624.
4) GDP <=> GTP. ATP + GDP <=> ADP + GTP (R00330, EC 2.7.4.6). Catalysed by nucleoside-diphosphate kinase: ndk.

## Reaction sequence 7 (genes listed for only part of it)
1) GMP => Guanosine. GMP + H2O <=> Guanosine + Orthophosphate (R01227, EC 3.1.3.5). Catalysed by 5'/3'-nucleotidase: CAB506.
2) Guanosine <=> Guanine. Guanosine + Orthophosphate <=> Guanine + alpha-D-Ribose 1-phosphate (R02147, EC 2.4.2.1). Catalysed by purine-nucleoside/S-methyl-5'-thioadenosine phosphorylase / adenosine deaminase: CAB408.
3) Guanine => Xanthine. Reaction R01676. No gene is listed for this step.
4) Xanthine => Urate. Reaction R02103 or R02107. No gene is listed for this step.

## Further reactions
  AMP => Adenine. AMP + H2O <=> Adenine + D-Ribose 5-phosphate (R00182, EC 3.2.2.4). Catalysed by AMP nucleosidase: CAB840.
  dGMP => Deoxyguanosine. dGMP + H2O <=> Deoxyguanosine + Orthophosphate (R01968, EC 3.1.3.5). Catalysed by 5'/3'-nucleotidase: CAB506.
  dGMP <=> dGDP. ATP + dGMP <=> ADP + dGDP (R02090, EC 2.7.4.8). Catalysed by guanylate kinase: CAB624.
  UMP => Uridine. UMP + H2O <=> Uridine + Orthophosphate (R00963, EC 3.1.3.5). Catalysed by 5'/3'-nucleotidase: CAB506.
  CMP => Cytidine. CMP + H2O <=> Cytidine + Orthophosphate (R00511, EC 3.1.3.5). Catalysed by 5'/3'-nucleotidase: CAB506.
  CMP <=> CDP. ATP + CMP <=> ADP + CDP (R00512, EC 2.7.4.25). Catalysed by CMP/dCMP kinase: cmk (CAB171).
  dUMP => dUDP. ATP + dUMP <=> ADP + dUDP (R02098, EC 2.7.4.9). Catalysed by dTMP kinase: CAB495.
  dUMP => Deoxyuridine. dUMP + H2O <=> Deoxyuridine + Orthophosphate (R02102, EC 3.1.3.5). Catalysed by 5'/3'-nucleotidase: CAB506.
  dCMP => Deoxycytidine. dCMP + H2O <=> Deoxycytidine + Orthophosphate (R01664, EC 3.1.3.5). Catalysed by 5'/3'-nucleotidase: CAB506.
  dCMP <=> dCDP. ATP + dCMP <=> ADP + dCDP (R01665, EC 2.7.4.25). Catalysed by CMP/dCMP kinase: cmk.
  dCTP => dUTP. dCTP + H2O <=> dUTP + Ammonia (R02325, EC 3.5.4.13). Catalysed by dCTP deaminase: dcd (CAB391).
  dTMP => Thymidine. dTMP + H2O <=> Thymidine + Orthophosphate (R01569, EC 3.1.3.5). Catalysed by 5'/3'-nucleotidase: CAB506.
  dTTP => dTMP. dTTP + H2O <=> dTMP + Diphosphate (R11323, EC 3.6.1.-). Catalysed by nucleoside triphosphate pyrophosphatase: CAB310.
  Adenosine <=> Adenine. Adenosine + Orthophosphate <=> Adenine + alpha-D-Ribose 1-phosphate (R01561, EC 2.4.2.1). Catalysed by purine-nucleoside/S-methyl-5'-thioadenosine phosphorylase / adenosine deaminase: CAB408.
  Xanthosine 5'-phosphate => Xanthosine. Xanthosine 5'-phosphate + H2O <=> Xanthosine + Orthophosphate (R02719, EC 3.1.3.5). Catalysed by 5'/3'-nucleotidase: CAB506.
  UTP => UMP. UTP + H2O <=> UMP + Diphosphate (R00662, EC 3.6.1.-). Catalysed by nucleoside triphosphate pyrophosphatase: CAB310.
  CTP => CMP. CTP + H2O <=> CMP + Diphosphate (R00515, EC 3.6.1.-). Catalysed by nucleoside triphosphate pyrophosphatase: CAB310.
  XTP => Xanthosine 5'-phosphate. XTP + H2O <=> Xanthosine 5'-phosphate + Diphosphate (R02720, EC 3.6.1.66). Catalysed by XTP/dITP diphosphohydrolase: CAB952.
  dIDP <=> dITP. ATP + dIDP <=> ADP + dITP (R03530, EC 2.7.4.6). Catalysed by nucleoside-diphosphate kinase: ndk.
  dITP => 2'-Deoxyinosine 5'-phosphate. dITP + H2O <=> 2'-Deoxyinosine 5'-phosphate + Diphosphate (R03531, EC 3.6.1.66). Catalysed by XTP/dITP diphosphohydrolase: CAB952.
  2'-Deoxyinosine 5'-phosphate => Deoxyinosine. 2'-Deoxyinosine 5'-phosphate + H2O <=> Deoxyinosine + Orthophosphate (R12958, EC 3.1.3.5). Catalysed by 5'/3'-nucleotidase: CAB506.
  IDP <=> ITP. ATP + IDP <=> ADP + ITP (R00722, EC 2.7.4.6). Catalysed by nucleoside-diphosphate kinase: ndk.
  dAMP <=> dADP. ATP + dAMP <=> ADP + dADP (R01547, EC 2.7.4.3). Catalysed by adenylate kinase: adk, CAB717.
  dAMP => Deoxyadenosine. dAMP + H2O <=> Deoxyadenosine + Orthophosphate (R02088, EC 3.1.3.5). Catalysed by 5'/3'-nucleotidase: CAB506.

Name of this pathway: Nucleotide metabolism - Chlamydia abortus S26/3
KEGG pathway cab01232
Class: Pathway map

## Modules complete in this genome
  Pyrimidine ribonucleotide biosynthesis, UMP => UDP/UTP,CDP/CTP (M00052)
  Deoxyribonucleotide biosynthesis, ADP/GDP/CDP/UDP => dATP/dGTP/dCTP/dUTP (M00053)
